One subsystem of EMBL GEMs Bacillus megaterium MSP20 1, a genome-scale metabolic model of Bacillus megaterium MSP20 1: 76 reactions and 3 genes.
The model file names no subsystems; reactions are grouped by the subsystem or pathway that their identifiers have in BiGG, VMH, KEGG or MetaCyc, so a group may be only a fragment of its pathway.

1. 23cAMP transport via diffusion (extracellular to periplasm)
   2',3'-Cyclic AMP [extracellular space] ⇌ 2',3'-Cyclic AMP [periplasm]

2. 23cCMP transport via diffusion (extracellular to periplasm)
   2',3'-Cyclic CMP [extracellular space] ⇌ 2',3'-Cyclic CMP [periplasm]

3. 23cGMP transport via diffusion (extracellular to periplasm)
   2',3'-Cyclic GMP [extracellular space] ⇌ 2',3'-Cyclic GMP [periplasm]

4. 23cUMP transport via diffusion (extracellular to periplasm)
   2',3'-Cyclic UMP [extracellular space] ⇌ 2',3'-Cyclic UMP [periplasm]

5. Acetoacetate transport via diffusion (extracellular to periplasm)
   Acetoacetate [extracellular space] ⇌ Acetoacetate [periplasm]

6. Acetate transport via diffusion (extracellular to periplasm)
   Acetate [extracellular space] ⇌ Acetate [periplasm]
   Genes: WP_026679937.1

7. Agmatine transport via diffusion (extracellular to periplasm)
   Agmatine [extracellular space] ⇌ Agmatine [periplasm]

8. L-arabinose transport via diffusion (extracellular to periplasm)
   L-Arabinose [extracellular space] ⇌ L-Arabinose [periplasm]

9. L-arginine transport via diffusion (extracellular to periplasm)
   L-Arginine [extracellular space] ⇌ L-Arginine [periplasm]

10. L-aspartate transport via diffusion (extracellular to periplasm)
   L-Aspartate [extracellular space] ⇌ L-Aspartate [periplasm]

11. Butanesulfonate transport via diffusion (extracellular to periplasm)
   Butanesulfonate [extracellular space] ⇌ Butanesulfonate [periplasm]
   Genes: WP_026679937.1

12. Butyrate transport via diffusion (extracellular to periplasm)
   Butyrate (n-C4:0) [extracellular space] ⇌ Butyrate (n-C4:0) [periplasm]
   Genes: WP_026679937.1

13. Calcium (Ca+2) transport via diffusion (extracellular to periplasm), EC 3.6.3.8
   Calcium [extracellular space] ⇌ Calcium [periplasm]
   Genes: WP_026679937.1

14. Cadmium (Cd+2) transport via diffusion (extracellular to periplasm)
   Cadmium [extracellular space] ⇌ Cadmium [periplasm]
   Genes: WP_026679937.1

15. L-Cysteinylglycine transport via diffusion (extracellular to periplasm)
   Cys-Gly [extracellular space] ⇌ Cys-Gly [periplasm]

16. Chloride (Cl-1) transport via diffusion (extracellular to periplasm)
   Chloride [extracellular space] ⇌ Chloride [periplasm]
   Genes: WP_026679937.1

17. CO2 transport via diffusion (extracellular to periplasm)
   CO2 [extracellular space] ⇌ CO2 [periplasm]
   Genes: WP_026679937.1

18. Cobalt (Co+2) transport via diffusion (extracellular to periplasm)
   Co2+ [extracellular space] ⇌ Co2+ [periplasm]
   Genes: WP_026679937.1

19. L-carnitine transport via diffusion (extracellular to periplasm)
   L-Carnitine [extracellular space] ⇌ L-Carnitine [periplasm]

20. Cytosine transport via diffusion (extracellular to periplasm)
   Cytosine [extracellular space] ⇌ Cytosine [periplasm]

21. Copper (Cu+2) transport via diffusion (extracellular to periplasm)
   Cu2+ [extracellular space] ⇌ Cu2+ [periplasm]
   Genes: WP_026679937.1

22. Copper (Cu+1) transport via diffusion (extracellular to periplasm)
   Cu+ [extracellular space] ⇌ Cu+ [periplasm]
   Genes: WP_026679937.1

23. L-cysteine transport via diffusion (extracellular to periplasm)
   L-Cysteine [extracellular space] ⇌ L-Cysteine [periplasm]

24. D-Alanine transport via diffusion (extracellular to periplasm)
   D-Alanine [extracellular space] ⇌ D-Alanine [periplasm]

25. DAMP transport via diffusion (extracellular to periplasm)
   DAMP [extracellular space] ⇌ DAMP [periplasm]

26. D-arabinose transport via diffusion (extracellular to periplasm)
   D Arabinose [extracellular space] ⇌ D Arabinose [periplasm]
   Genes: WP_080668781.1

27. Decanoate transport via diffusion (extracellular to periplasm)
   Decanoate (n-C10:0) [extracellular space] ⇌ Decanoate (n-C10:0) [periplasm]

28. DCMP transport via diffusion (extracellular to periplasm)
   DCMP [extracellular space] ⇌ DCMP [periplasm]

29. Ethanesulfonate transport via diffusion (extracellular to periplasm)
   Ethanesulfonate [extracellular space] ⇌ Ethanesulfonate [periplasm]
   Genes: WP_026679937.1

30. Ethanol transport via diffusion (extracellular to periplasm)
   Ethanol [extracellular space] ⇌ Ethanol [periplasm]
   Genes: WP_026679937.1

31. Iron (II) transport via diffusion (extracellular to periplasm)
   Fe2+ [extracellular space] ⇌ Fe2+ [periplasm]
   Genes: WP_026679937.1

32. Iron (III) transport via diffusion (extracellular to periplasm)
   Fe3+ [extracellular space] ⇌ Fe3+ [periplasm]
   Genes: WP_026679937.1

33. Formate transport via diffusion (extracellular to periplasm)
   Formate [extracellular space] ⇌ Formate [periplasm]
   Genes: WP_026679937.1

34. Glycero-3-phosphoethanolamine transport via diffusion (extracellular to periplasm)
   Sn-Glycero-3-phosphoethanolamine [extracellular space] ⇌ Sn-Glycero-3-phosphoethanolamine [periplasm]

35. Gamma-butyrobetaine transport via diffusion (extracellular to periplasm)
   Gamma-butyrobetaine [extracellular space] ⇌ Gamma-butyrobetaine [periplasm]

36. Glucose transport via diffusion (extracellular to periplasm)
   D-Glucose [extracellular space] ⇌ D-Glucose [periplasm]

37. D-glucuronat transport via diffusion (extracellular to periplasm)
   D-Glucuronate [extracellular space] ⇌ D-Glucuronate [periplasm]
   Genes: WP_026679937.1

38. Glycerol transport via diffusion (extracellular to periplasm)
   Glycerol [extracellular space] ⇌ Glycerol [periplasm]
   Genes: WP_026679937.1

39. Guanosine transport via diffusion (extracellular to periplasm)
   Guanosine [extracellular space] ⇌ Guanosine [periplasm]

40. H2O transport via diffusion (extracellular to periplasm)
   H2O [extracellular space] ⇌ H2O [periplasm]
   Genes: WP_026679937.1 or WP_026683024.1 (can also be spontaneous)

41. Hydrogen transport via diffusion (extracellular to periplasm)
   H2 [extracellular space] ⇌ H2 [periplasm]
   Genes: WP_026679937.1

42. Mercury (Hg+2) transport via diffusion (extracellular to periplasm)
   Hg2+ [extracellular space] ⇌ Hg2+ [periplasm]

43. Proton transport via diffusion (extracellular to periplasm)
   H+ [extracellular space] ⇌ H+ [periplasm]
   Genes: WP_026679937.1

44. Hypoxanthine transport via diffusion (extracellular to periplasm)
   Hypoxanthine [extracellular space] ⇌ Hypoxanthine [periplasm]
   Genes: WP_026679937.1

45. L-isoleucine transport via diffusion (extracellular to periplasm)
   L-Isoleucine [extracellular space] ⇌ L-Isoleucine [periplasm]
   Genes: WP_026679937.1

46. Inositol transport via diffusion (extracellular to periplasm)
   Myo-Inositol [extracellular space] ⇌ Myo-Inositol [periplasm]

47. Isethionate transport via diffusion (extracellular to periplasm)
   Isethionic acid [extracellular space] ⇌ Isethionic acid [periplasm]
   Genes: WP_026679937.1

48. Potassium transport via diffusion (extracellular to periplasm)
   Potassium [extracellular space] ⇌ Potassium [periplasm]
   Genes: WP_026679937.1

49. L-alanyl-L-glutamate transport via diffusion (extracellular to periplasm)
   L-alanine-L-glutamate [extracellular space] ⇌ L-alanine-L-glutamate [periplasm]

50. L-leucine transport via diffusion (extracellular to periplasm)
   L-Leucine [extracellular space] ⇌ L-Leucine [periplasm]
   Genes: WP_026679937.1

51. L-lysine transport via diffusion (extracellular to periplasm)
   L-Lysine [extracellular space] ⇌ L-Lysine [periplasm]
   Genes: WP_026679937.1

52. Methanol transport via diffusion (extracellular to periplasm)
   Methanol [extracellular space] ⇌ Methanol [periplasm]
   Genes: WP_026679937.1

53. Magnesium (Mg+2) transport via diffusion (extracellular to periplasm)
   Magnesium [extracellular space] ⇌ Magnesium [periplasm]
   Genes: WP_026679937.1

54. Manganese (Mn+2) transport via diffusion (extracellular to periplasm)
   Mn2+ [extracellular space] ⇌ Mn2+ [periplasm]
   Genes: WP_026679937.1

55. Molybdate transport via diffusion (extracellular to periplasm)
   Molybdate [extracellular space] ⇌ Molybdate [periplasm]
   Genes: WP_026679937.1

56. Methanesulfonate transport via diffusion (extracellular to periplasm)
   Methanesulfonate [extracellular space] ⇌ Methanesulfonate [periplasm]
   Genes: WP_026679937.1

57. Sodium transport via diffusion (extracellular to periplasm)
   Sodium [extracellular space] ⇌ Sodium [periplasm]
   Genes: WP_026679937.1

58. Ammonia transport via diffusion (extracellular to periplasm)
   Ammonium [extracellular space] ⇌ Ammonium [periplasm]
   Genes: WP_026679937.1 (can also be spontaneous)

59. Nickel transport via diffusion (extracellular to periplasm)
   Nickel [extracellular space] ⇌ Nickel [periplasm]
   Genes: WP_026679937.1

60. Nitrite transport via diffusion (extracellular to periplasm)
   Nitrite [extracellular space] ⇌ Nitrite [periplasm]
   Genes: WP_026679937.1

61. Nitrate transport via diffusion (extracellular to periplasm)
   Nitrate [extracellular space] ⇌ Nitrate [periplasm]
   Genes: WP_026679937.1

62. Octanoate transport via diffusion (extracellular to periplasm)
   Octanoate (n-C8:0) [extracellular space] ⇌ Octanoate (n-C8:0) [periplasm]

63. Phosphate transport via diffusion (extracellular to periplasm)
   Phosphate [extracellular space] ⇌ Phosphate [periplasm]
   Genes: WP_026679937.1

64. Pantothenate transport via diffusion (extracellular to periplasm)
   (R)-Pantothenate [extracellular space] ⇌ (R)-Pantothenate [periplasm]

65. Propionate transport via diffusion
   Propionate (n-C3:0) [extracellular space] ⇌ Propionate (n-C3:0) [periplasm]
   Genes: WP_026679937.1

66. 3-phenylpropionate transport via diffusion (extracellular to periplasm)
   Phenylpropanoate [extracellular space] ⇌ Phenylpropanoate [periplasm]

67. Pyruvate transport via diffusion (extracellular to periplasm)
   Pyruvate [extracellular space] ⇌ Pyruvate [periplasm]
   Genes: WP_026679937.1

68. L-serine transport via diffusion (extracellular to periplasm)
   L-Serine [extracellular space] ⇌ L-Serine [periplasm]

69. Sulfate transport via diffusion (extracellular to periplasm)
   Sulfate [extracellular space] ⇌ Sulfate [periplasm]
   Genes: WP_026679937.1

70. Sulfoaceate transport via diffusion (extracellular to periplasm)
   Sulfoacetate [extracellular space] ⇌ Sulfoacetate [periplasm]
   Genes: WP_026679937.1

71. Taurine transport via diffusion (extracellular to periplasm)
   Taurine [extracellular space] ⇌ Taurine [periplasm]
   Genes: WP_026679937.1

72. L-threonine transport via diffusion (extracellular to periplasm)
   L-Threonine [extracellular space] ⇌ L-Threonine [periplasm]

73. UMP transport via diffusion (extracellular to periplasm)
   UMP [extracellular space] ⇌ UMP [periplasm]

74. Uracil transport via diffusion (extracellular to periplasm)
   Uracil [extracellular space] ⇌ Uracil [periplasm]

75. L-xylulose transport via diffusion (extracellular to periplasm)
   L-Xylulose [extracellular space] ⇌ L-Xylulose [periplasm]

76. Zinc (Zn+2) transport via diffusion (extracellular to periplasm)
   Zinc [extracellular space] ⇌ Zinc [periplasm]
   Genes: WP_026679937.1

Genes: WP_026679937.1, WP_080668781.1, WP_026683024.1

Subsystem: Transport, Outer Membrane Porin